L-isoleucine degradation I in an organism or community that the file does not name
Subsystem of filtered-Reactions.tbl (DriesClose/Validation-PaRMMoSaHN), a genome-scale metabolic model of an organism or community that the file does not name. It holds 25 reactions and 9 genes.

reaction | equation | compartment | EC | gene rule | PMID
rxn00598_c0: Succinyl-CoA:acetyl-CoA C-acyltransferase | CoA + 3-Oxoadipyl-CoA → Acetyl-CoA + Succinyl-CoA | cytosol | 2.3.1.9, 2.3.1.16 | EGBHEG_13825 or EGBHEG_24725 | -
rxn00676_c0: acetyl-CoA:propanoyl-CoA 2-C-acetyltransferase | Acetyl-CoA + Propionyl-CoA ⇌ CoA + 2-Methylacetoacetyl-CoA | cytosol | 2.3.1.9, 2.3.1.16 | EGBHEG_13825 or EGBHEG_24725 | -
rxn02933_c0: (2S,3S)-3-hydroxy-2-methylbutanoyl-CoA:NAD+ oxidoreductase | NAD + 2-methyl-3-hydroxy-butyryl-CoA ⇌ H+ + NADH + 2-Methylacetoacetyl-CoA | cytosol | 1.1.1.178 | EGBHEG_13650 or EGBHEG_13680 | -
rxn13419_c0: 3-hydroxy-2-methylbutyryl-CoA-dehydrogenase | NAD + 3-Hydroxy-2-methyl-butyryl-CoA ⇌ 2 H+ + NADH + 2-Methylacetoacetyl-CoA | cytosol | 1.1.1.178 | EGBHEG_13650 or EGBHEG_13680 | -
rxn00874_c0: butanoyl-CoA:acetyl-CoA C-butanoyltransferase | Acetyl-CoA + Butyryl-CoA ⇌ CoA + 3-Oxohexanoyl-CoA | cytosol | 2.3.1.9, 2.3.1.16 | EGBHEG_13825 or EGBHEG_24725 | -
rxn02680_c0: Octanoyl-CoA:acetyl-CoA C-acyltransferase | Acetyl-CoA + Octanoyl-CoA ⇌ CoA + 3-Oxodecanoyl-CoA | cytosol | 2.3.1.9, 2.3.1.16 | EGBHEG_13825 or EGBHEG_24725 | -
rxn02804_c0: myristoyl-CoA:acetylCoA C-myristoyltransferase | Acetyl-CoA + Myristoyl-CoA ⇌ CoA + 3-Oxopalmitoyl-CoA | cytosol | 2.3.1.9, 2.3.1.16 | EGBHEG_13825 or EGBHEG_24725 | -
rxn03243_c0: Decanoyl-CoA:acetyl-CoA C-acyltransferase | Acetyl-CoA + Decanoyl-CoA ⇌ CoA + 3-Oxododecanoyl-CoA | cytosol | 2.3.1.9, 2.3.1.16 | EGBHEG_13825 or EGBHEG_24725 | -
rxn03248_c0: Hexanoyl-CoA:acetyl-CoA C-acyltransferase | Acetyl-CoA + Hexanoyl-CoA ⇌ CoA + 3-Oxooctanoyl-CoA | cytosol | 2.3.1.9, 2.3.1.16 | EGBHEG_13825 or EGBHEG_24725 | -
rxn03796_c0: rxn03796 | CoA + Benzoyl acetyl-CoA ⇌ H+ + Acetyl-CoA + Benzoyl-CoA | cytosol | 2.3.1.9, 2.3.1.16 | EGBHEG_13825 or EGBHEG_24725 | -
rxn05831_c0: Acyl-CoA:acetyl-CoA C-acyltransferase | Acetyl-CoA + Acyl-CoA ⇌ CoA + 3-Oxoacyl-CoA | cytosol | 2.3.1.9, 2.3.1.16 | EGBHEG_13825 or EGBHEG_24725 | -
rxn06510_c0: Lauroyl-CoA:acetyl-CoA C-acyltransferase | Acetyl-CoA + Lauroyl-CoA ⇌ CoA + 3-Oxotetradecanoyl-CoA | cytosol | 2.3.1.9, 2.3.1.16 | EGBHEG_13825 or EGBHEG_24725 | -
rxn07681_c0: rxn07681 | Acetyl-CoA + OPC6-CoA ⇌ CoA + 3-Oxo-OPC8-CoA | cytosol | 2.3.1.9, 2.3.1.16 | EGBHEG_13825 or EGBHEG_24725 | -
rxn07685_c0: rxn07685 | Acetyl-CoA + OPC4-CoA ⇌ CoA + 3-Oxo-OPC6-CoA | cytosol | 2.3.1.9, 2.3.1.16 | EGBHEG_13825 or EGBHEG_24725 | -
rxn07689_c0: rxn07689 | Acetyl-CoA + (+)-7-Isojasmonic acid CoA ⇌ CoA + 3-Oxo-OPC4-CoA | cytosol | 2.3.1.9, 2.3.1.16 | EGBHEG_13825 or EGBHEG_24725 | -
rxn07727_c0: rxn07727 | Acetyl-CoA + (4Z,7Z,10Z,13Z,16Z,19Z)-Docosahexaenoyl-CoA ⇌ CoA + (6Z,9Z,12Z,15Z,18Z,21Z)-3-Oxotetracosahexa-6,9,12,15,18,21-enoyl-CoA | cytosol | 2.3.1.9, 2.3.1.16 | EGBHEG_13825 or EGBHEG_24725 | -
rxn07743_c0: rxn07743 | Acetyl-CoA + (4Z,7Z,10Z,13Z,16Z)-Docosapentaenoyl-CoA ⇌ CoA + (6Z,9Z,12Z,15Z,18Z)-3-Oxotetracosapenta-6,9,12,15,18-enoyl-CoA | cytosol | 2.3.1.9, 2.3.1.16 | EGBHEG_13825 or EGBHEG_24725 | -
rxn07880_c0: 7-methyl-3-oxo-6-octenoyl-CoA:acetyl-CoA C-acyltransferase | CoA + 7-Methyl-3-oxo-6-octenoyl-CoA ⇌ Acetyl-CoA + 5-Methylhex-4-enoyl-CoA | cytosol | 2.3.1.9, 2.3.1.16 | EGBHEG_13825 or EGBHEG_24725 | -
rxn07884_c0: 3-methylcrotonyl-CoA:acetyl-CoA C-acyltransferase | CoA + 5-Methyl-3-oxo-4-hexenoyl-CoA ⇌ H+ + Acetyl-CoA + Dimethylacryloyl-CoA | cytosol | 2.3.1.9, 2.3.1.16 | EGBHEG_13825 or EGBHEG_24725 | -
rxn00806_c0: L-Leucine:2-oxoglutarate aminotransferase | 2-Oxoglutarate + L-Leucine ⇌ L-Glutamate + 4MOP | cytosol | 2.6.1.42 | EGBHEG_18735 | -
rxn00903_c0: L-Valine:2-oxoglutarate aminotransferase | 2-Oxoglutarate + L-Valine ⇌ L-Glutamate + 3-Methyl-2-oxobutanoate | cytosol | 2.6.1.42 | EGBHEG_18735 | -
rxn01575_c0: L-Isoleucine:2-oxoglutarate aminotransferase | 2-Oxoglutarate + L-Isoleucine ⇌ L-Glutamate + 3MOP | cytosol | 2.6.1.42 | EGBHEG_18735 | -
rxn02267_c0: 2-methyl-branched-chain-acyl-CoA:NAD+ 2-oxidoreductase | H+ + NADH + Tiglyl-CoA → NAD + 2-Methylbutyryl-CoA | cytosol | 1.3.8.5, 1.3.1.52 | EGBHEG_05725 or EGBHEG_11625 or EGBHEG_14245 or EGBHEG_23550 | -
rxn03288_c0: acetyl-CoA C-acyltransferase, putative / 3-ketoacyl-CoA thiolase, putative | CoA + 3alpha,7alpha-Dihydroxy-5beta-24-oxocholestanoyl-CoA → Propionyl-CoA + Chenodeoxyglycocholoyl-CoA | cytosol | 2.3.1.9, 2.3.1.16 | EGBHEG_13825 or EGBHEG_24725 | -
rxn08767_c0: 3-ketoacyl-CoA thiolase | CoA + 3-Oxostearoyl-CoA → H+ + Acetyl-CoA + Palmitoyl-CoA | cytosol | 2.3.1.9, 2.3.1.16 | EGBHEG_13825 or EGBHEG_24725 | -

Genes: EGBHEG_13825, EGBHEG_24725, EGBHEG_18735, EGBHEG_05725, EGBHEG_11625, EGBHEG_14245, EGBHEG_23550, EGBHEG_13650, EGBHEG_13680